D-Alanine metabolism in Neisseria meningitidis serogroup B (strain M01-240355)
Subsystem of Path2Models BMID000000142494, a genome-scale metabolic model of Neisseria meningitidis serogroup B (strain M01-240355). It holds 2 reactions and 2 genes.
The model assigns no subsystems; reactions are grouped by the KEGG pathway of their KEGG reaction, so a group may be only a fragment of its pathway. Arrows are two-way because the pipeline did not curate directions.

1. D-alanine:D-alanine ligase (ADP-forming), EC 6.3.2.4
   H(+) + D-alanyl-D-alanine + ADP + phosphate ⇌ 2 D-alanine zwitterion + ATP  (intracellular)
   Genes: NMBM01240355_0433

2. alanine racemase, EC 5.1.1.1
   D-alanine zwitterion ⇌ L-alanine zwitterion  (intracellular)
   Genes: NMBM01240355_1570

Genes: NMBM01240355_0433, NMBM01240355_1570